Starch and sucrose metabolism in Escherichia coli BCE011 MS 01
Subsystem of AGORA2 Escherichia coli BCE011 MS 01, a genome-scale metabolic model of Escherichia coli BCE011 MS 01, version 2.01. It holds 27 reactions and 31 genes.

reaction | equation | compartment | EC | gene rule | PMID
1,4-beta-D-Glucan glucohydrolase | cellobiose + H2O → 2 D-glucose | cytosol | 3.2.1.21 | WP_001413534.1 | -
beta-glucosidase (methyl-alpha-D-glucoside) | H2O + alpha-Methyl-D-glucoside ⇌ D-glucose + methanol | cytosol | 3.2.1.21 | WP_001413534.1 | -
beta-glucosidase | H2O + beta-Methylglucoside ⇌ D-glucose + methanol | cytosol | 3.2.1.21 | WP_001413534.1 | -
Maltose phosphorylase | Maltose + phosphate ⇌ beta D-Glucose 1-phosphate + D-glucose | cytosol | 2.4.1.8 | ECBCE011MS01_RS06800 and ECBCE011MS01_RS06800 | -
alpha,alpha-Trehalose:orthophosphate beta-D-glucosyltransferase | phosphate + Trehalose ⇌ beta D-Glucose 1-phosphate + D-glucose | cytosol | 2.4.1.64 | ECBCE011MS01_RS06800 and ECBCE011MS01_RS06800 | -
Sucrose:sucrose 1F-beta-D-fructosyltransferase | 2 Sucrose ⇌ 1F-beta-D-Fructosylsucrose + D-glucose | cytosol | - | WP_001307697.1 or ECBCE011MS01_RS04815 | -
beta-glucoside kinase, cellobiose kinase | ATP + cellobiose → 6-Phospho-beta-D-glucosyl-(1,4)-D-glucose + ADP + H+ | cytosol | - | ECBCE011MS01_RS05765 or WP_001116592.1 | -
glycogen synthase (ADPGlc) | ADP alpha-D-glucoside(2-) → ADP + Glycogen + H+ | cytosol | 2.4.1.21 | ECBCE011MS01_RS18130 | -
glycogen phosphorylase | Glycogen + phosphate → D-Glucose 1-phosphate | cytosol | - | (WP_000081909.1 or ECBCE011MS01_RS18075) or (WP_000993449.1 or ECBCE011MS01_RS18125) | -
3 phospho D glyceroyl phosphate alpha D glucose 1 phosphate 6 phosphotransferase | 3-Phospho-D-glyceroyl phosphate + D-Glucose 1-phosphate → 3-Phospho-D-glycerate + Alpha-D-Glucose 1,6-bisphosphate | cytosol | - | ECBCE011MS01_RS20595 | -
D Glucose 1 phosphate D glucose 1 phosphate 6 phosphotransferase irreversible | 2 D-Glucose 1-phosphate + H+ → Alpha-D-Glucose 1,6-bisphosphate + D-glucose | cytosol | - | WP_000037562.1 | -
Maltodextrin phosphorylase (maltopentaose) | maltopentaose + phosphate ⇌ D-Glucose 1-phosphate + Maltotetraose | cytosol | 2.4.1.1 | WP_000081909.1 or ECBCE011MS01_RS18075 | -
Maltodextrin phosphorylase (maltohexaose) | Maltohexaose + phosphate ⇌ D-Glucose 1-phosphate + maltopentaose | cytosol | 2.4.1.1 | WP_000081909.1 or ECBCE011MS01_RS18075 | -
Maltodextrin phosphorylase (maltoheptaose) | maltoheptaose + phosphate ⇌ D-Glucose 1-phosphate + Maltohexaose | cytosol | 2.4.1.1 | WP_000081909.1 or ECBCE011MS01_RS18075 | -
Amylomaltase (maltohexaose) | Maltose + Maltohexaose → D-glucose + maltoheptaose | cytosol | 2.4.1.25 | ECBCE011MS01_RS18070 | -
Amylomaltase (maltopentaose) | Maltose + maltopentaose → D-glucose + Maltohexaose | cytosol | 2.4.1.25 | ECBCE011MS01_RS18070 | -
Amylomaltase (maltotetraose) | Maltose + Maltotetraose → D-glucose + maltopentaose | cytosol | 2.4.1.25 | ECBCE011MS01_RS18070 | -
maltose-6-phosphate hydrolase | H2O + Maltose 6-phosphate → D-Glucose 6-phosphate + D-glucose | cytosol | 3.2.1.122 | - | -
alpha,alpha-trehalose-phosphate synthase (UDP-forming) | D-Glucose 6-phosphate + UDPglucose → H+ + alpha,alpha-Trehalose 6-phosphate + UDP | cytosol | 2.4.1.15 | ECBCE011MS01_RS09820 | -
trehalose-6-phosphate hydrolase | H2O + alpha,alpha-Trehalose 6-phosphate → D-Glucose 6-phosphate + D-glucose | cytosol | 3.2.1.93 | ECBCE011MS01_RS22305 | -
trehalose-phosphatase | H2O + alpha,alpha-Trehalose 6-phosphate → phosphate + Trehalose | cytosol | 3.1.3.12 | WP_001295645.1 or ECBCE011MS01_RS09825 | -
maltose trehalose isomerase | Trehalose ⇌ Maltose | cytosol | 5.4.99.16 | ECBCE011MS01_RS15025 or WP_000073223.1 | -
Amylomaltase (maltotriose) | Maltose + maltotriose → D-glucose + Maltotetraose | cytosol | 2.4.1.25 | ECBCE011MS01_RS18070 | -
Alpha-Glucosidase | H2O + Maltose → 2 D-glucose | cytosol | 3.2.1.20 | ECBCE011MS01_RS02190 or ECBCE011MS01_RS03755 | -
maltose O-acetyltransferase | Acetyl-CoA + Maltose ⇌ Acetyl-maltose + CoA | cytosol | 2.3.1.79 | WP_000102564.1 or ECBCE011MS01_RS02475 | -
Alpha, Alpha-Trehalase | H2O + Trehalose → 2 D-glucose | cytosol | 3.2.1.28 | (WP_000934216.1 or WP_000841723.1 or ECBCE011MS01_RS06125) or ECBCE011MS01_RS18585 or (ECBCE011MS01_RS08250 or WP_001413295.1) | -
UDPglucose Pyrophosphohydrolase | H2O + UDPglucose → D-Glucose 1-phosphate + 2 H+ + UMP | cytosol | 3.6.1.45, 3.6.1.8, 3.6.1.9 | ECBCE011MS01_RS02585 | -